YgfZ|TCA Cycle|Succinate dehydrogenase|Serine-glyoxylate cycle in an organism or community that the file does not name
Subsystem of AAA023D18Balanced (celawson87/reverseEcology), a genome-scale metabolic model of an organism or community that the file does not name. It holds 3 reactions and 2 genes.

1. fumarate reductase (rxn08527), EC 1.3.99.1
   Fumarate + Menaquinol 8 <-> Succinate + Menaquinone 8  (cytoplasm)
   Genes: (kb|g.236152.CDS.95 and kb|g.236152.CDS.94) or kb|g.236152.CDS.94

2. fumarate reductase (rxn08528), EC 1.3.99.1
   Fumarate + 2-Demethylmenaquinol 8 <-> Succinate + 2-Demethylmenaquinone 8  (cytoplasm)
   Genes: (kb|g.236152.CDS.95 and kb|g.236152.CDS.94) or kb|g.236152.CDS.94

3. succinate dehydrogenase (irreversible) (rxn09272), EC 1.3.99.1
   Succinate + Ubiquinone-8 <-> Fumarate + Ubiquinol-8  (cytoplasm)
   Genes: (kb|g.236152.CDS.95 and kb|g.236152.CDS.94) or kb|g.236152.CDS.94